AGORA2 Streptococcus mutans TCI 145: NAD metabolism
Organism: Streptococcus mutans TCI 145
14 reactions and 17 genes.

reaction | equation | compartment | EC | gene rule | PMID
NADK: NAD Kinase | ATP + NAD+ -> ADP + H+ + NADP+ | cytosol | 2.7.1.23 | K7A_RS0104690 | -
NADK2: NAD kinase (dTTP) | dTTP + NAD+ -> dTDP + H+ + NADP+ | cytosol | 2.7.1.23 | K7A_RS0104690 | -
NMNAT: nicotinamide-nucleotide adenylyltransferase | ATP + H+ + NMN -> NAD+ + Diphosphate | cytosol | 2.7.7.1, 2.7.7.18 | K7A_RS0107995 | -
NMNPH: NMN phosphatase | ADP + H+ + NMN -> ATP + N-Ribosylnicotinamide | cytosol | 3.1.3.2 | K7A_RS0105145 | -
PNP: Purine-Nucleoside Phosphorylase | phosphate + N-Ribosylnicotinamide <-> H+ + Nicotinamide + alpha-D-Ribose 1-phosphate | cytosol | 2.4.2.-, 2.4.2.1 | (K7A_RS0105510 or K7A_RS0105500) or K7A_RS0105510 or (WP_002263785.1 or WP_002264102.1 or WP_002289755.1) | -
NNAM: nicotinamidase | H2O + Nicotinamide -> Nicotinate + Ammonium | cytosol | 3.5.1.19 | K7A_RS0108065 | -
NAPRT: NAPRTase | H+ + Nicotinate + 5-Phospho-alpha-D-ribose 1-diphosphate -> Nicotinate D-ribonucleotide + Diphosphate | cytosol | 2.4.2.11 | K7A_RS0102060 or WP_002273635.1 | -
NNATr: Nicotinate-Nucleotide Adenylyltransferase | ATP + H+ + Nicotinate D-ribonucleotide -> Deamino-NAD+ + Diphosphate | cytosol | 2.7.7.1, 2.7.7.18 | K7A_RS0107995 or K7A_RS0107995 | -
NADS1: NAD synthase (nh3) | ATP + Deamino-NAD+ + Ammonium -> AMP + H+ + NAD+ + Diphosphate | cytosol | 6.3.1.5, 6.3.5.1 | K7A_RS0102065 or WP_002267555.1 | -
NADS2: NAD Synthase (Glutamine-Hydrolysing) | ATP + Deamino-NAD+ + L-glutamine + H2O -> AMP + L-glutamate + H+ + NAD+ + Diphosphate | cytosol | 6.3.5.1 | WP_002267555.1 | -
NNDMBRT: Nicotinate-nucleotide dimethylbenzimidazole phosphoribosyltransferase | 5,6-Dimethylbenzimidazole + Nicotinate D-ribonucleotide -> N1-(5-Phospho-alpha-D-ribosyl)-5,6-dimethylbenzimidazole + H+ + Nicotinate | cytosol | 2.4.2.21 | - | -
NP1_r: nucleotide phosphatase | H+ + Nicotinate + alpha-D-Ribose 1-phosphate <-> Nicotinate D-ribonucleoside + phosphate | cytosol | 2.4.2.1 | (K7A_RS0105500 or K7A_RS0105510) or (WP_002263785.1 or WP_002264102.1 or WP_002289755.1) | -
NT5C: Nicotinate D-Ribonucleotide Phosphohydrolase | H2O + Nicotinate D-ribonucleotide -> Nicotinate D-ribonucleoside + phosphate | cytosol | 3.1.3.-, 3.1.3.5 | WP_032497963.1 or WP_019320717.1 or K7A_RS0105425 | -
NPR: NADH peroxidase | Hydrogen peroxide + H+ + NADH -> 2 H2O + NAD+ | cytosol | - | K7A_RS0105020 or K7A_RS0105020 | -

Genes: K7A_RS0104690, K7A_RS0102065, WP_002267555.1, K7A_RS0102060, WP_002273635.1, K7A_RS0107995, K7A_RS0105145, K7A_RS0108065, K7A_RS0105500, K7A_RS0105510, WP_002263785.1, WP_002264102.1, WP_002289755.1, K7A_RS0105020, WP_032497963.1, WP_019320717.1, K7A_RS0105425